A KEGG organism pathway
Organism: Granulibacter bethesdensis CGDNIH4 (Prokaryotes > Bacteria > Alphaproteobacteria > Granulibacter)
Derived from the reference map by orthology, which does not show that the pathway is active here.

## Reaction sequence 1
Step 1: 5-Phospho-alpha-D-ribose 1-diphosphate <=> 1-(5-Phospho-D-ribosyl)-ATP. 1-(5-Phospho-D-ribosyl)-ATP + Diphosphate <=> ATP + 5-Phospho-alpha-D-ribose 1-diphosphate (R01071, EC 2.4.2.17). Catalysed by ATP phosphoribosyltransferase: GbCGDNIH4_1032; ATP phosphoribosyltransferase regulatory subunit: GbCGDNIH4_0846.
Step 2: 1-(5-Phospho-D-ribosyl)-ATP => Phosphoribosyl-AMP. 1-(5-Phospho-D-ribosyl)-ATP + H2O <=> Phosphoribosyl-AMP + Diphosphate (R04035, EC 3.6.1.31). Catalysed by phosphoribosyl-ATP pyrophosphohydrolase: GbCGDNIH4_2229.
Step 3: Phosphoribosyl-AMP => 5-(5-Phospho-D-ribosylaminoformimino)-1-(5-phosphoribosyl)-imidazole-4-carboxamide. Phosphoribosyl-AMP + H2O <=> 5-(5-Phospho-D-ribosylaminoformimino)-1-(5-phosphoribosyl)-imidazole-4-carboxamide (R04037, EC 3.5.4.19). Catalysed by phosphoribosyl-AMP cyclohydrolase: GbCGDNIH4_0969.
Step 4: 5-(5-Phospho-D-ribosylaminoformimino)-1-(5-phosphoribosyl)-imidazole-4-carboxamide <=> N-(5'-Phospho-D-1'-ribulosylformimino)-5-amino-1-(5''-phospho-D-ribosyl)-4-imidazolecarboxamide (R04640, EC 5.3.1.16). Catalysed by phosphoribosylformimino-5-aminoimidazole carboxamide ribotide isomerase: GbCGDNIH4_0769, GbCGDNIH4_2231.
Step 5: N-(5'-Phospho-D-1'-ribulosylformimino)-5-amino-1-(5''-phospho-D-ribosyl)-4-imidazolecarboxamide => D-erythro-1-(Imidazol-4-yl)glycerol 3-phosphate. N-(5'-Phospho-D-1'-ribulosylformimino)-5-amino-1-(5''-phospho-D-ribosyl)-4-imidazolecarboxamide + L-Glutamine <=> D-erythro-1-(Imidazol-4-yl)glycerol 3-phosphate + 1-(5'-Phosphoribosyl)-5-amino-4-imidazolecarboxamide + L-Glutamate (R04558, EC 4.3.2.10). Catalysed by imidazole glycerol-phosphate synthase subunit HisF: GbCGDNIH4_2230; imidazole glycerol-phosphate synthase subunit HisH: GbCGDNIH4_2233.
Step 6: D-erythro-1-(Imidazol-4-yl)glycerol 3-phosphate => 3-(Imidazol-4-yl)-2-oxopropyl phosphate. D-erythro-1-(Imidazol-4-yl)glycerol 3-phosphate <=> 3-(Imidazol-4-yl)-2-oxopropyl phosphate + H2O (R03457, EC 4.2.1.19). Catalysed by imidazoleglycerol-phosphate dehydratase: GbCGDNIH4_2235.
Step 7: 3-(Imidazol-4-yl)-2-oxopropyl phosphate <=> L-Histidinol phosphate. L-Histidinol phosphate + 2-Oxoglutarate <=> 3-(Imidazol-4-yl)-2-oxopropyl phosphate + L-Glutamate (R03243, EC 2.6.1.9). Catalysed by histidinol-phosphate aminotransferase: GbCGDNIH4_0140.
Step 8: L-Histidinol phosphate => L-Histidinol. L-Histidinol phosphate + H2O <=> L-Histidinol + Orthophosphate (R03013, EC 3.1.3.15). Catalysed by histidinol-phosphatase: GbCGDNIH4_1991.
Step 9: L-Histidinol => L-Histidinal. L-Histidinol + NAD+ <=> L-Histidinal + NADH + H+ (R03012, EC 1.1.1.23). Catalysed by histidinol dehydrogenase: GbCGDNIH4_1031.
Step 10: L-Histidinal => L-Histidine. L-Histidinal + H2O + NAD+ <=> L-Histidine + NADH + H+ (R01163, EC 1.1.1.23). Catalysed by histidinol dehydrogenase: GbCGDNIH4_1031.

## Further reactions
  L-Glutamate + L-Cysteine => gamma-L-Glutamyl-L-cysteine. ATP + L-Glutamate + L-Cysteine <=> ADP + Orthophosphate + gamma-L-Glutamyl-L-cysteine (R00894, EC 6.3.2.2). Catalysed by glutamate---cysteine ligase: GbCGDNIH4_2187.
  L-Histidine => Hercynine. L-Histidine + 3 S-Adenosyl-L-methionine + H+ <=> Hercynine + 3 S-Adenosyl-L-homocysteine (R01169, EC 2.1.1.44). Catalysed by L-histidine Nalpha-methyltransferase: GbCGDNIH4_0492.

Name of this pathway: Histidine metabolism - Granulibacter bethesdensis CGDNIH4
KEGG pathway gbs00340
Class: Metabolism > Amino acid metabolism

## Modules complete in this genome
  Histidine biosynthesis, PRPP => histidine (M00026)
